Riboflavin metabolism in an organism or community that the file does not name
Subsystem of SRR9222138.asm1 (Gibbons-Lab/2021_microbiome_course_data), a genome-scale metabolic model of an organism or community that the file does not name. It holds 3 reactions and 4 genes.
The model file names no subsystems; reactions are grouped by the subsystem or pathway that their identifiers have in BiGG, VMH, KEGG or MetaCyc, so a group may be only a fragment of its pathway.

reaction | equation | compartment | EC | gene rule | PMID
ACP1_FMN: Acid phosphatase (FMN) | FMN C17H19N4O9P + H2O -> Phosphate + Riboflavin C17H20N4O6 | cytosol | 3.1.3.102, 3.1.3.2 | k141_76_19 or k141_82_173 | -
GTPCII: GTP cyclohydrolase II | GTP + 3 H2O -> 2 5 Diamino 6 hydroxy 4 5 phosphoribosylamino pyrimidine + Formate + 2 H+ + Diphosphate | cytosol | - | k141_61_27 | -
DHPPDA: Diaminohydroxyphosphoribosylaminopyrimidine deaminase | 2 5 Diamino 6 hydroxy 4 5 phosphoribosylamino pyrimidine + H2O + H+ -> 5-Amino-6-(5'-phosphoribosylamino)uracil + Ammonium | cytosol | - | k141_105_155 | -